Monoterpenoid biosynthesis in Chlamydia trachomatis IU824
Subsystem of 1260222.3 (emmamglass/Bacterial_Pathogens_GENRE_Database), a genome-scale metabolic model of Chlamydia trachomatis IU824. It holds 3 reactions and 1 gene.
The model file names no subsystems; reactions are grouped by the subsystem or pathway that their identifiers have in BiGG, VMH, KEGG or MetaCyc, so a group may be only a fragment of its pathway.

reaction | equation | compartment | EC | gene rule | PMID
rxn01786_c: (-)-Limonene,NADPH:oxygen oxidoreductase (6-hydroxylating) | O2 + Limonene + NADPH + H+ => (-)-trans-Carveol + H2O + NADP | cytosol | 1.14.13.48 | ag:AAC25032 | -
rxn19263_c: Carveol Dehydrogenase | NADP + (-)-trans-Carveol <=> Carvol + NADPH + H+ | cytosol | 1.1.1.243 | ag:AAC25032 | -
rxn01788_c: (-)-Limonene,NADPH:oxygen oxidoreductase (7-hydroxylating) | NADPH + O2 + H+ + Limonene => Perillyl alcohol + H2O + NADP | cytosol | 1.14.13.49 | ag:AAC25032 | -